# Biosynthesis of cofactors - Methanosarcina mazei S-6 (part 1 of 2)
KEGG pathway mmj01240
Organism: Methanosarcina mazei S-6 (Prokaryotes > Archaea > Methanobacteriota > Methanosarcina)
Genes are placed on KEGG's reference pathway by orthology. The organism may not use every step.
Class: Pathway map

2-Oxocarboxylic acid chain extension, 2-oxoglutarate => 2-oxoadipate => 2-oxopimelate => 2-oxosuberate (module M00608, complete in this genome):
1. 2-Oxoglutarate + Acetyl-CoA => (R)-2-Hydroxybutane-1,2,4-tricarboxylate. Acetyl-CoA + H2O + 2-Oxoglutarate <=> (R)-2-Hydroxybutane-1,2,4-tricarboxylate + CoA (R00271, EC 2.3.3.14). Catalysed by methanogen homocitrate synthase: MSMAS_1942.
2. (R)-2-Hydroxybutane-1,2,4-tricarboxylate => (Z)-But-1-ene-1,2,4-tricarboxylate. (R)-2-Hydroxybutane-1,2,4-tricarboxylate <=> (Z)-But-1-ene-1,2,4-tricarboxylate + H2O (R03444, EC 4.2.1.114). Catalysed by methanogen homoaconitase large subunit: MSMAS_0894; methanogen homoaconitase small subunit: MSMAS_0664.
3. (Z)-But-1-ene-1,2,4-tricarboxylate => Homoisocitrate. Homoisocitrate <=> (Z)-But-1-ene-1,2,4-tricarboxylate + H2O (R04371, EC 4.2.1.114). Catalysed by methanogen homoaconitase large subunit: MSMAS_0894; methanogen homoaconitase small subunit: MSMAS_0664.
  Alternative to steps 2-3: (R)-2-Hydroxybutane-1,2,4-tricarboxylate <=> Homoisocitrate (R09720, EC 4.2.1.114). Catalysed by methanogen homoaconitase large subunit: MSMAS_0894; methanogen homoaconitase small subunit: MSMAS_0664.
4. Homoisocitrate => 2-Oxoadipate. Homoisocitrate + NAD+ <=> 2-Oxoadipate + CO2 + NADH + H+ (R01934, EC 1.1.1.87). Catalysed by methanogen homoisocitrate dehydrogenase: MSMAS_0667.
5. 2-Oxoadipate + Acetyl-CoA => (R)-(Homo)2-citrate. 2-Oxoadipate + Acetyl-CoA + H2O <=> (R)-(Homo)2-citrate + CoA (R08331, EC 2.3.3.-). Catalysed by methanogen homocitrate synthase: MSMAS_1942.
6. (R)-(Homo)2-citrate => cis-(Homo)2-aconitate. (R)-(Homo)2-citrate <=> cis-(Homo)2-aconitate + H2O (R10392, EC 4.2.1.114). Catalysed by methanogen homoaconitase large subunit: MSMAS_0894; methanogen homoaconitase small subunit: MSMAS_0664.
7. cis-(Homo)2-aconitate => (-)-threo-Iso(homo)2-citrate. cis-(Homo)2-aconitate + H2O <=> (-)-threo-Iso(homo)2-citrate (R10393, EC 4.2.1.114). Catalysed by methanogen homoaconitase large subunit: MSMAS_0894; methanogen homoaconitase small subunit: MSMAS_0664.
  Alternative to steps 6-7: (R)-(Homo)2-citrate <=> (-)-threo-Iso(homo)2-citrate (R10391, EC 4.2.1.114). Catalysed by methanogen homoaconitase large subunit: MSMAS_0894; methanogen homoaconitase small subunit: MSMAS_0664.
8. (-)-threo-Iso(homo)2-citrate => 2-Oxopimelate. (-)-threo-Iso(homo)2-citrate + NAD+ <=> 2-Oxopimelate + CO2 + NADH + H+ (R08214, EC 1.1.1.-). Catalysed by methanogen homoisocitrate dehydrogenase: MSMAS_0667.
9. 2-Oxopimelate + Acetyl-CoA => (R)-(Homo)3-citrate. 2-Oxopimelate + Acetyl-CoA + H2O <=> (R)-(Homo)3-citrate + CoA (R08332, EC 2.3.3.-). Catalysed by methanogen homocitrate synthase: MSMAS_1942.
10. (R)-(Homo)3-citrate => cis-(Homo)3-aconitate. (R)-(Homo)3-citrate <=> cis-(Homo)3-aconitate + H2O (R10395, EC 4.2.1.114). Catalysed by methanogen homoaconitase large subunit: MSMAS_0894; methanogen homoaconitase small subunit: MSMAS_0664.
11. cis-(Homo)3-aconitate => (-)-threo-Iso(homo)3-citrate. cis-(Homo)3-aconitate + H2O <=> (-)-threo-Iso(homo)3-citrate (R10396, EC 4.2.1.114). Catalysed by methanogen homoaconitase large subunit: MSMAS_0894; methanogen homoaconitase small subunit: MSMAS_0664.
  Alternative to steps 10-11: (R)-(Homo)3-citrate <=> (-)-threo-Iso(homo)3-citrate (R10394, EC 4.2.1.114). Catalysed by methanogen homoaconitase large subunit: MSMAS_0894; methanogen homoaconitase small subunit: MSMAS_0664.
12. (-)-threo-Iso(homo)3-citrate => 2-Oxosuberate. (-)-threo-Iso(homo)3-citrate + NAD+ <=> 2-Oxosuberate + CO2 + NADH + H+ (R08215, EC 1.1.1.-). Catalysed by methanogen homoisocitrate dehydrogenase: MSMAS_0667.

De novo pyrimidine biosynthesis, glutamine (+ PRPP) => UMP (module M00051, complete in this genome):
1. L-Glutamine => Carbamoyl phosphate. 2 ATP + L-Glutamine + HCO3- + H2O <=> 2 ADP + Orthophosphate + L-Glutamate + Carbamoyl phosphate (R00575, EC 6.3.5.5). Catalysed by carbamoyl-phosphate synthase large subunit: MSMAS_1290; carbamoyl-phosphate synthase small subunit: MSMAS_1289.
2. Carbamoyl phosphate => N-Carbamoyl-L-aspartate. Carbamoyl phosphate + L-Aspartate <=> Orthophosphate + N-Carbamoyl-L-aspartate (R01397, EC 2.1.3.2). Catalysed by aspartate carbamoyltransferase catalytic subunit: MSMAS_0099; aspartate carbamoyltransferase regulatory subunit: MSMAS_0100.
3. N-Carbamoyl-L-aspartate => (S)-Dihydroorotate. (S)-Dihydroorotate + H2O <=> N-Carbamoyl-L-aspartate (R01993, EC 3.5.2.3). Catalysed by dihydroorotase: MSMAS_2670.
4. (S)-Dihydroorotate => Orotate. (S)-Dihydroorotate + NAD+ <=> Orotate + H+ + NADH (R01869, EC 1.3.1.14). Catalysed by dihydroorotate dehydrogenase electron transfer subunit: MSMAS_2933; dihydroorotate dehydrogenase (NAD+) catalytic subunit: MSMAS_2934.
5. Orotate + 5-Phospho-alpha-D-ribose 1-diphosphate => Orotidine 5'-phosphate. Orotidine 5'-phosphate + Diphosphate <=> Orotate + 5-Phospho-alpha-D-ribose 1-diphosphate (R01870, EC 2.4.2.10). Catalysed by orotate phosphoribosyltransferase: MSMAS_1190.
6. Orotidine 5'-phosphate => UMP. Orotidine 5'-phosphate <=> UMP + CO2 (R00965, EC 4.1.1.23). Catalysed by orotidine-5'-phosphate decarboxylase: MSMAS_2602.

F420 biosynthesis, archaea (module M00378, complete in this genome):
1. 5-Amino-6-(1-D-ribitylamino)uracil => 5-Amino-5-(4-hydroxybenzyl)-6-(D-ribitylimino)-5,6-dihydrouracil. 5-Amino-6-(1-D-ribitylamino)uracil + L-Tyrosine + S-Adenosyl-L-methionine <=> 5-Amino-5-(4-hydroxybenzyl)-6-(D-ribitylimino)-5,6-dihydrouracil + Iminoglycine + L-Methionine + 5'-Deoxyadenosine (R12161, EC 2.5.1.147). Catalysed by 5-amino-6-(D-ribitylamino)uracil---L-tyrosine 4-hydroxyphenyl transferase: MSMAS_2206, MSMAS_2207.
2. 5-Amino-5-(4-hydroxybenzyl)-6-(D-ribitylimino)-5,6-dihydrouracil => 7,8-Didemethyl-8-hydroxy-5-deazariboflavin. 5-Amino-5-(4-hydroxybenzyl)-6-(D-ribitylimino)-5,6-dihydrouracil + S-Adenosyl-L-methionine <=> 7,8-Didemethyl-8-hydroxy-5-deazariboflavin + Ammonia + L-Methionine + 5'-Deoxyadenosine (R12162, EC 4.3.1.32). Catalysed by 7,8-didemethyl-8-hydroxy-5-deazariboflavin synthase: MSMAS_2208.
3. New starting compound: (2S)-2-Phospholactate => (2S)-Lactyl-2-diphospho-5'-guanosine. (2S)-2-Phospholactate + GTP <=> (2S)-Lactyl-2-diphospho-5'-guanosine + Diphosphate (R09397, EC 2.7.7.68). Catalysed by 2-phospho-L-lactate/phosphoenolpyruvate guanylyltransferase: MSMAS_2205.
4. (2S)-Lactyl-2-diphospho-5'-guanosine + 7,8-Didemethyl-8-hydroxy-5-deazariboflavin => Coenzyme F420-0. 7,8-Didemethyl-8-hydroxy-5-deazariboflavin + (2S)-Lactyl-2-diphospho-5'-guanosine <=> Coenzyme F420-0 + GMP (R09398, EC 2.7.8.28). Catalysed by LPPG:FO 2-phospho-L-lactate transferase: MSMAS_2813.
5. Coenzyme F420-0 => Coenzyme F420-1. Coenzyme F420-0 + GTP + L-Glutamate <=> Coenzyme F420-1 + GDP + Orthophosphate (R09399, EC 6.3.2.31). Catalysed by coenzyme F420-0:L-glutamate ligase / coenzyme F420-1:gamma-L-glutamate ligase: MSMAS_3242.
6. Coenzyme F420-1 => Coenzyme F420. Coenzyme F420-1 + GTP + L-Glutamate <=> Coenzyme F420 + GDP + Orthophosphate (R09400, EC 6.3.2.34). Catalysed by coenzyme F420-0:L-glutamate ligase / coenzyme F420-1:gamma-L-glutamate ligase: MSMAS_3242.

Methanofuran biosynthesis (module M00935, complete in this genome):
1. D-Glyceraldehyde 3-phosphate => (5-Formylfuran-3-yl)methyl phosphate. (5-Formylfuran-3-yl)methyl phosphate + Orthophosphate + 2 H2O <=> 2 D-Glyceraldehyde 3-phosphate (R10935, EC 4.2.3.153). Catalysed by (5-formylfuran-3-yl)methyl phosphate synthase: MSMAS_0189.
2. (5-Formylfuran-3-yl)methyl phosphate => [5-(Aminomethyl)furan-3-yl]methyl phosphate. (5-Formylfuran-3-yl)methyl phosphate + L-Alanine <=> [5-(Aminomethyl)furan-3-yl]methyl phosphate + Pyruvate (R11038, EC 2.6.1.108). Catalysed by (5-formylfuran-3-yl)methyl phosphate transaminase: MSMAS_2883.
3. [5-(Aminomethyl)furan-3-yl]methyl phosphate => [5-(Aminomethyl)furan-3-yl]methyl diphosphate. [5-(Aminomethyl)furan-3-yl]methyl phosphate + ATP <=> [5-(Aminomethyl)furan-3-yl]methyl diphosphate + ADP (R11039, EC 2.7.4.31). Catalysed by 5-(aminomethyl)-3-furanmethanol phosphate kinase: MSMAS_2191.
4. New starting compound: L-Tyrosine => Tyramine. L-Tyrosine <=> Tyramine + CO2 (R00736, EC 4.1.1.25). Catalysed by tyrosine decarboxylase / aspartate 1-decarboxylase: MSMAS_3345.
5. Tyramine => gamma-Glutamyltyramine. ATP + Tyramine + L-Glutamate <=> ADP + Orthophosphate + gamma-Glutamyltyramine (R10902, EC 6.3.4.24). Catalysed by tyramine---L-glutamate ligase: MSMAS_2193.
6. [5-(Aminomethyl)furan-3-yl]methyl diphosphate + gamma-Glutamyltyramine => (4-{4-[2-(gamma-L-Glutamylamino)ethyl]phenoxymethyl}furan-2-yl)methanamine. [5-(Aminomethyl)furan-3-yl]methyl diphosphate + gamma-Glutamyltyramine <=> (4-{4-[2-(gamma-L-Glutamylamino)ethyl]phenoxymethyl}furan-2-yl)methanamine + Diphosphate (R11040, EC 2.5.1.131). Catalysed by (4-(4-[2-(gamma-L-glutamylamino)ethyl]phenoxymethyl)furan-2-yl)methanamine synthase: MSMAS_2192.

Pyrimidine ribonucleotide biosynthesis, UMP => UDP/UTP,CDP/CTP (module M00052, complete in this genome):
1. UMP <=> UDP. ATP + UMP <=> ADP + UDP (R00158, EC 2.7.4.22). Catalysed by uridylate kinase: MSMAS_3058.
2. UDP <=> UTP. ATP + UDP <=> ADP + UTP (R00156, EC 2.7.4.6). Catalysed by nucleoside-diphosphate kinase: MSMAS_2237.
3. UTP => CTP. ATP + UTP + Ammonia <=> ADP + Orthophosphate + CTP (R00571, EC 6.3.4.2). Catalysed by CTP synthase: MSMAS_1214. Alternatively: ATP + UTP + L-Glutamine + H2O <=> ADP + Orthophosphate + CTP + L-Glutamate (R00573, EC 6.3.4.2). Catalysed by CTP synthase: MSMAS_1214.
4. CTP <=> CDP. ATP + CDP <=> ADP + CTP (R00570, EC 2.7.4.6). Catalysed by nucleoside-diphosphate kinase: MSMAS_2237.

Molybdenum cofactor biosynthesis, GTP => molybdenum cofactor (module M00880, complete in this genome):
1. GTP => (8S)-3',8-Cyclo-7,8-dihydroguanosine 5'-triphosphate. GTP + S-Adenosyl-L-methionine + Reduced acceptor <=> (8S)-3',8-Cyclo-7,8-dihydroguanosine 5'-triphosphate + 5'-Deoxyadenosine + L-Methionine + Acceptor (R09394, EC 4.1.99.22). Catalysed by GTP 3',8-cyclase: MSMAS_3269.
2. (8S)-3',8-Cyclo-7,8-dihydroguanosine 5'-triphosphate => Precursor Z. (8S)-3',8-Cyclo-7,8-dihydroguanosine 5'-triphosphate + H2O <=> Precursor Z + Diphosphate (R11372, EC 4.6.1.17). Catalysed by cyclic pyranopterin monophosphate synthase: MSMAS_2487.
3. Precursor Z => Molybdopterin. Precursor Z + 2 Thiocarboxy-[sulfur-carrier protein] <=> Molybdopterin + 2 Sulfur-carrier protein (R09395, EC 2.8.1.12). Catalysed by molybdopterin synthase catalytic subunit: MSMAS_1935.
4. Molybdopterin => Adenylated molybdopterin. ATP + Molybdopterin <=> Diphosphate + Adenylated molybdopterin (R09726, EC 2.7.7.75). Catalysed by molybdopterin adenylyltransferase: MSMAS_3189.
5. Adenylated molybdopterin => Molybdoenzyme molybdenum cofactor. Adenylated molybdopterin + Molybdate <=> Molybdoenzyme molybdenum cofactor + AMP + H2O (R09735, EC 2.10.1.1). Catalysed by molybdopterin molybdotransferase: MSMAS_0253, MSMAS_0476.

Thiamine biosynthesis, archaea, AIR (+ NAD+) => TMP/TPP (module M00896, complete in this genome):
1. Glycine + NAD+ => ADP-5-ethyl-4-methylthiazole-2-carboxylate. NAD+ + Glycine + Hydrogen sulfide <=> Nicotinamide + ADP-5-ethyl-4-methylthiazole-2-carboxylate + 3 H2O (R12026, EC 2.4.2.59). Catalysed by sulfide-dependent adenosine diphosphate thiazole synthase: MSMAS_1078.
2. ADP-5-ethyl-4-methylthiazole-2-carboxylate => 2-(2-Carboxy-4-methylthiazol-5-yl)ethyl phosphate. Reaction R10711. No gene is listed for this step.
3. New starting compound: Aminoimidazole ribotide => 4-Amino-2-methyl-5-(phosphooxymethyl)pyrimidine. Aminoimidazole ribotide + S-Adenosyl-L-methionine <=> 4-Amino-2-methyl-5-(phosphooxymethyl)pyrimidine + 5'-Deoxyadenosine + L-Methionine + Formate + CO (R03472, EC 4.1.99.17). Catalysed by phosphomethylpyrimidine synthase: MSMAS_0275, MSMAS_1117.
4. 4-Amino-2-methyl-5-(phosphooxymethyl)pyrimidine => 4-Amino-5-hydroxymethyl-2-methylpyrimidine diphosphate. ATP + 4-Amino-2-methyl-5-(phosphooxymethyl)pyrimidine <=> ADP + 4-Amino-5-hydroxymethyl-2-methylpyrimidine diphosphate (R04509, EC 2.7.4.7). Catalysed by hydroxymethylpyrimidine kinase / phosphomethylpyrimidine kinase / thiamine-phosphate diphosphorylase: MSMAS_0963.
5. 4-Amino-5-hydroxymethyl-2-methylpyrimidine diphosphate + 2-(2-Carboxy-4-methylthiazol-5-yl)ethyl phosphate => Thiamin monophosphate. 4-Amino-5-hydroxymethyl-2-methylpyrimidine diphosphate + 2-(2-Carboxy-4-methylthiazol-5-yl)ethyl phosphate <=> Thiamin monophosphate + Diphosphate + CO2 (R10712, EC 2.5.1.3). Catalysed by thiamine-phosphate pyrophosphorylase: MSMAS_1448; hydroxymethylpyrimidine kinase / phosphomethylpyrimidine kinase / thiamine-phosphate diphosphorylase: MSMAS_0963.
6. Thiamin monophosphate => Thiamin diphosphate. ATP + Thiamin monophosphate <=> ADP + Thiamin diphosphate (R00617, EC 2.7.4.16). Catalysed by thiamine-monophosphate kinase: MSMAS_3297.

Adenine ribonucleotide biosynthesis, IMP => ADP,ATP (module M00049, complete in this genome):
1. IMP => N6-(1,2-Dicarboxyethyl)-AMP. GTP + IMP + L-Aspartate <=> GDP + Orthophosphate + N6-(1,2-Dicarboxyethyl)-AMP (R01135, EC 6.3.4.4). Catalysed by adenylosuccinate synthase: MSMAS_0504.
2. N6-(1,2-Dicarboxyethyl)-AMP => AMP. N6-(1,2-Dicarboxyethyl)-AMP <=> Fumarate + AMP (R01083, EC 4.3.2.2). Catalysed by adenylosuccinate lyase: MSMAS_0363.
3. AMP => ADP. ATP + AMP <=> 2 ADP (R00127, EC 2.7.4.3). Catalysed by adenylate kinase: MSMAS_2536; adenylate kinase: MSMAS_0684.
4. ADP => ATP. ATP + NDP <=> ADP + Nucleoside triphosphate (R00331, EC 2.7.4.6). Catalysed by nucleoside-diphosphate kinase: MSMAS_2237.

Coenzyme F430 biosynthesis, sirohydrochlorin => coenzyme F430 (module M00836, complete in this genome):
1. Sirohydrochlorin => Nickel-sirohydrochlorin. Sirohydrochlorin + Nickel(2+) <=> Nickel-sirohydrochlorin + 2 H+ (R11626, EC 4.99.1.11). Catalysed by sirohydrochlorin cobalto/nickelchelatase: MSMAS_0789.
2. Nickel-sirohydrochlorin => Nickel-sirohydrochlorin a,c-diamide. Nickel-sirohydrochlorin + 2 ATP + 2 L-Glutamine + 2 H2O <=> Nickel-sirohydrochlorin a,c-diamide + 2 ADP + 2 L-Glutamate + 2 Orthophosphate (R11627, EC 6.3.5.12). Catalysed by Ni-sirohydrochlorin a,c-diamide synthase: MSMAS_0793.
3. Nickel-sirohydrochlorin a,c-diamide => 15,17(3)-Seco-F430-17(3)-acid. ATP + Nickel-sirohydrochlorin a,c-diamide + 3 Reduced acceptor + H2O <=> ADP + Orthophosphate + 15,17(3)-Seco-F430-17(3)-acid + 3 Acceptor (R11628, EC 6.3.3.7). Catalysed by Ni-sirohydrochlorin a,c-diamide reductive cyclase subunit CfbC: MSMAS_0792; Ni-sirohydrochlorin a,c-diamide reductive cyclase subunit CfbD: MSMAS_0791.
4. 15,17(3)-Seco-F430-17(3)-acid => Coenzyme F430. 15,17(3)-Seco-F430-17(3)-acid + ATP <=> Coenzyme F430 + ADP + Orthophosphate (R11629, EC 6.4.1.9). Catalysed by coenzyme F430 synthetase: MSMAS_0790.

Heme biosynthesis, archaea, siroheme => heme (module M00847, complete in this genome):
1. Siroheme => 12,18-Didecarboxysiroheme. Siroheme <=> 12,18-Didecarboxysiroheme + 2 CO2 (R12000, EC 4.1.1.111). Catalysed by siroheme decarboxylase: MSMAS_2940, MSMAS_2941, MSMAS_2947, MSMAS_2948.
2. 12,18-Didecarboxysiroheme <=> Fe-coproporphyrin III (R12001). Catalysed by Fe-coproporphyrin III synthase: MSMAS_0991.
3. Fe-coproporphyrin III => Heme. Fe-coproporphyrin III + 2 S-Adenosyl-L-methionine <=> Heme + 2 CO2 + 2 5'-Deoxyadenosine + 2 L-Methionine (R12002, EC 1.3.98.6). Catalysed by AdoMet-dependent heme synthase: MSMAS_2942, MSMAS_2949.

Cobalamin biosynthesis, anaerobic, uroporphyrinogen III => sirohydrochlorin => cobyrinate a,c-diamide (module M00924, partly present):
1. Uroporphyrinogen III => Precorrin 2. 2 S-Adenosyl-L-methionine + Uroporphyrinogen III <=> 2 S-Adenosyl-L-homocysteine + Precorrin 2 (R03194, EC 2.1.1.107). Catalysed by uroporphyrin-III C-methyltransferase: MSMAS_0993.
2. Precorrin 2 => Sirohydrochlorin. Precorrin 2 + NAD+ <=> Sirohydrochlorin + NADH + H+ (R03947, EC 1.3.1.76). Catalysed by precorrin-2 dehydrogenase: MSMAS_2939.
3. Sirohydrochlorin => Cobalt-sirohydrochlorin. Sirohydrochlorin + Cobalt ion <=> Cobalt-sirohydrochlorin + 2 H+ (R05807, EC 4.99.1.3). Catalysed by sirohydrochlorin cobalto/nickelchelatase: MSMAS_0789.
4. Cobalt-sirohydrochlorin => Cobalt-factor III. Cobalt-sirohydrochlorin + S-Adenosyl-L-methionine <=> Cobalt-factor III + S-Adenosyl-L-homocysteine (R05808, EC 2.1.1.151). Catalysed by precorrin-2/cobalt-factor-2 C20-methyltransferase: MSMAS_0301.
5. Cobalt-factor III => Cobalt-precorrin 4. S-Adenosyl-L-methionine + Cobalt-factor III + Reduced acceptor <=> S-Adenosyl-L-homocysteine + Cobalt-precorrin 4 + Acceptor (R11580, EC 2.1.1.272). Catalysed by precorrin-3B C17-methyltransferase / cobalt-factor III methyltransferase: MSMAS_0305.
6. Cobalt-precorrin 4 => Cobalt-precorrin 5A. Cobalt-precorrin 4 + S-Adenosyl-L-methionine <=> Cobalt-precorrin 5A + S-Adenosyl-L-homocysteine (R05810, EC 2.1.1.271). Catalysed by precorrin-4/cobalt-precorrin-4 C11-methyltransferase: MSMAS_0302.
7. Cobalt-precorrin 5A => Cobalt-precorrin 5B. Cobalt-precorrin 5A + H2O <=> Cobalt-precorrin 5B + Acetaldehyde (R07772, EC 3.7.1.12). Catalysed by cobalt-precorrin 5A hydrolase: MSMAS_0303, MSMAS_0304.
8. Cobalt-precorrin 5B => Cobalt-precorrin 6. Cobalt-precorrin 5B + S-Adenosyl-L-methionine <=> Cobalt-precorrin 6 + S-Adenosyl-L-homocysteine (R07773, EC 2.1.1.195). Catalysed by cobalt-precorrin-5B (C1)-methyltransferase: MSMAS_2992.
9. Cobalt-precorrin 6 => Cobalt-dihydro-precorrin 6. Reaction R05812. No gene is listed for this step.
10. Cobalt-dihydro-precorrin 6 => Cobalt-precorrin 7. Cobalt-dihydro-precorrin 6 + S-Adenosyl-L-methionine <=> Cobalt-precorrin 7 + S-Adenosyl-L-homocysteine + CO2 (R07774, EC 2.1.1.196). Catalysed by cobalt-precorrin-6B (C15)-methyltransferase: MSMAS_0300.
11. Cobalt-precorrin 7 => Cobalt-precorrin 8. Cobalt-precorrin 7 + S-Adenosyl-L-methionine <=> Cobalt-precorrin 8 + S-Adenosyl-L-homocysteine (R07775, EC 2.1.1.289). Catalysed by cobalt-precorrin-7 (C5)-methyltransferase: MSMAS_2993.
12. Cobalt-precorrin 8 <=> Cobyrinate (R05814, EC 5.4.99.60). Catalysed by precorrin-8X/cobalt-precorrin-8 methylmutase: MSMAS_0306.
13. Cobyrinate => Cob(II)yrinate a,c diamide. Cobyrinate + 2 L-Glutamine + 2 ATP + 2 H2O <=> Cob(II)yrinate a,c diamide + 2 L-Glutamate + 2 ADP + 2 Orthophosphate (R05815, EC 6.3.5.11). Catalysed by cobyrinic acid a,c-diamide synthase: MSMAS_3268.

Heme biosynthesis, plants and bacteria, glutamate => heme (module M00121, partly present):
1. L-Glutamate => L-Glutamyl-tRNA(Glu). tRNA(Glu) + L-Glutamate + ATP <=> L-Glutamyl-tRNA(Glu) + Diphosphate + AMP (R05578, EC 6.1.1.17). Catalysed by glutamyl-tRNA synthetase: MSMAS_2930.
2. L-Glutamyl-tRNA(Glu) => (S)-4-Amino-5-oxopentanoate. L-Glutamyl-tRNA(Glu) + NADPH + H+ <=> (S)-4-Amino-5-oxopentanoate + tRNA(Glu) + NADP+ (R04109, EC 1.2.1.70). Catalysed by glutamyl-tRNA reductase: MSMAS_2938.
3. (S)-4-Amino-5-oxopentanoate => 5-Aminolevulinate. 5-Aminolevulinate <=> (S)-4-Amino-5-oxopentanoate (R02272, EC 5.4.3.8). Catalysed by glutamate-1-semialdehyde 2,1-aminomutase: MSMAS_2936.
4. 5-Aminolevulinate => Porphobilinogen. 2 5-Aminolevulinate <=> Porphobilinogen + 2 H2O (R00036, EC 4.2.1.24). Catalysed by porphobilinogen synthase: MSMAS_2937.
5. Porphobilinogen => Hydroxymethylbilane. 4 Porphobilinogen + H2O <=> Hydroxymethylbilane + 4 Ammonia (R00084, EC 2.5.1.61). Catalysed by hydroxymethylbilane synthase: MSMAS_2935.
